A KEGG organism pathway
Organism: Bifidobacterium breve JCM 7019 (Prokaryotes > Bacteria > Actinomycetota > Bifidobacterium)
The steps and any description are KEGG's general ones. This genome's genes are matched to them by orthology.

Genes
* B7019_1045: Choloylglycine hydrolase [K01442; EC 3.5.1.24]

The pathway described above: Secondary bile acid biosynthesis - Bifidobacterium breve JCM 7019
KEGG pathway bbrc00121
Class: Metabolism > Lipid metabolism
